Terpenoid backbone biosynthesis in Streptococcus agalactiae STIR CD 24
Subsystem of AGORA2 Streptococcus agalactiae STIR CD 24, a genome-scale metabolic model of Streptococcus agalactiae STIR CD 24, version 2.01. It holds 8 reactions and 6 genes.

1. geranylgeranyltranstransferase, EC 2.5.1.81
   2-trans,6-trans,10-trans-geranylgeranyl diphosphate(3-) + Isopentenyl diphosphate -> all-trans-Pentaprenyl diphosphate + Diphosphate  (cytosol)
   Genes: SAG0128_RS117420
   MetaNetX MNXR71442

2. trans-pentaprenyltranstransferase, EC 2.5.1.90
   Isopentenyl diphosphate + all-trans-Pentaprenyl diphosphate -> all-trans-Hexaprenyl diphosphate + Diphosphate  (cytosol)
   Genes: SAG0128_RS117420
   MetaNetX MNXR74519

3. trans-hexaprenyltranstransferase, EC 2.5.1.30
   all-trans-Hexaprenyl diphosphate + Isopentenyl diphosphate -> all-trans-Heptaprenyl diphosphate + Diphosphate  (cytosol)
   Genes: unknown gene and SAG0128_RS117420
   MetaNetX MNXR69238

4. all-trans-Heptaprenyltransferase, EC 2.5.1.90
   all-trans-Heptaprenyl diphosphate + Isopentenyl diphosphate -> all-trans-Octaprenyl diphosphate + Diphosphate  (cytosol)
   MetaNetX MNXR74518

5. dimethylallyl-diphosphate:leachianone-G 2-dimethylallyltransferase
   Dimethylallyl diphosphate + Leachianone G <-> Diphosphate + Sophoraflavanone G  (cytosol)
   Genes: SAG0128_RS113925

6. 2-C-methyl-D-erythritol 4-phosphate cytidylyltransferase, EC 2.7.7.60
   2-C-methyl-D-erythritol 4-phosphate + CTP + proton -> 4-(cytidine 5-diphospho)-2-C-methyl-D-erythritol + Diphosphate  (cytosol)
   Genes: SAG0128_RS113215 or WP_001868335.1
   MetaNetX MNXR69431

7. 4-(cytidine 5-diphospho)-2-C-methyl-D-erythritol kinase, EC 2.7.1.148
   4-(cytidine 5-diphospho)-2-C-methyl-D-erythritol + ATP -> 2-phospho-4-(cytidine 5-diphospho)-2-C-methyl-D-erythritol + ADP + proton  (cytosol)
   Genes: SAG0128_RS116065
   MetaNetX MNXR1102

8. S-prenyl-L-cysteine:oxygen oxidoreductase
   Water + O2 + Prenyl-L-cysteine -> L-cysteine + Hydrogen peroxide + Prenal  (cytosol)
   Genes: WP_000438899.1